Glutamate Metabolism in Komagataella pastoris
Subsystem of Pichia pastoris GEM model (Ampholyt/ppa-yli-comparison), a genome-scale metabolic model of Komagataella pastoris. It holds 15 reactions.

reaction | equation | compartment | EC | gene rule | PMID
chitin deacetylase | H2O + Chitin (monomer) ⇌ Acetate + Chitosan | cytosol | - | - | -
phosphoglucosamine mutase | D-Glucosamine 1-phosphate ⇌ D-Glucosamine 6-phosphate | cytosol | 5.4.2.10 | - | -
D1-pyrroline-5-carboxylate dehydrogenase, mitochondrial | H2O + NADP + L-Glutamate 5-semialdehyde ⇌ 2 H+ + NADPH + L-Glutamate | mitochondria | 1.5.1.12 | - | -
1-pyrroline-5-carboxylate dehydrogenase, mitochondrial | 2 H2O + NAD+ + 1-Pyrroline-5-carboxylate ⇌ H+ + NADH + L-Glutamate | mitochondria | 1.2.1.88, 1.5.1.12 | - | -
glutaminase | H2O + L-Glutamine ⇌ Ammonium + L-Glutamate | cytosol | 1.4.1.13, 1.4.7.1, 3.5.1.2 | - | -
glutamate synthase (NADPH) | H+ + 2-Oxoglutarate + L-Glutamine + NADPH ⇌ 2 L-Glutamate + NADP | cytosol | 1.4.1.13 | - | -
L-glutamate:ferredoxin oxidoreductase (transaminating) | 2 H+ + 2-Oxoglutarate + L-Glutamine + 2 Reduced ferredoxin ⇌ 2 L-Glutamate + 2 Oxidized ferredoxin | cytosol | - | - | -
4-aminobutyrate transaminase | 2-Oxoglutarate + 4-Aminobutanoate ⇌ L-Glutamate + Succinate semialdehyde | cytosol | 2.6.1.19 | - | -
Glutamate Decarboxylase | H+ + L-Glutamate ⇌ CO2 + 4-Aminobutanoate | cytosol | 4.1.1.15 | - | -
glutamate dehydrogenase (NAD) | H2O + L-Glutamate + NAD+ ⇌ H+ + Ammonium + 2-Oxoglutarate + NADH | cytosol | 1.4.1.2, 1.4.1.3, 1.4.1.4 | - | -
glutamate dehydrogenase (NADP) | H+ + Ammonium + 2-Oxoglutarate + NADPH ⇌ H2O + L-Glutamate + NADP | cytosol | - | - | -
glutamate synthase (NADH2) | H+ + 2-Oxoglutarate + L-Glutamine + NADH ⇌ 2 L-Glutamate + NAD+ | cytosol | 1.4.1.14 | - | -
succinate-semialdehyde dehydrogenase (NADP) | H2O + NADP + Succinate semialdehyde ⇌ 2 H+ + NADPH + Succinate | cytosol | 1.2.1.16, 1.2.1.79 | - | -
glutathione oxidoreductase | H+ + NADPH + Oxidized glutathione ⇌ NADP + 2 Reduced glutathione | mitochondria | 1.8.1.7 | - | -
glutathione peroxidase, mitochondria | H2O2 + 2 Reduced glutathione ⇌ 2 H2O + Oxidized glutathione | mitochondria | 1.11.1.9 | - | -